Cardiolipin Biosynthesis CL(i-13:0/18:0/20:0/21:0) (SMP0697849)

Organism: Rattus norvegicus
Category: Metabolite Pathway / Metabolic
Propagated by homology from SMP0240079

Description:
Cardiolipin (CL) is an important component of the inner mitochondrial membrane where it constitutes about 20% of the total lipid composition. It is essential for the optimal function of numerous enzymes that are involved in mitochondrial energy metabolism (Wikipedia). Cardiolipin biosynthesis occurs mainly in the mitochondria, but there also exists an alternative synthesis route for CDP-diacylglycerol that takes place in the endoplasmic reticulum. This second route may supplement this pathway. All membrane-localized enzymes are coloured dark green in the image. First, dihydroxyacetone phosphate (or glycerone phosphate) from glycolysis is used by the cytosolic enzyme glycerol-3-phosphate dehydrogenase [NAD(+)] to synthesize sn-glycerol 3-phosphate. Second, the mitochondrial outer membrane enzyme glycerol-3-phosphate acyltransferase esterifies an acyl-group to the sn-1 position of sn-glycerol 3-phosphate to form 1-acyl-sn-glycerol 3-phosphate (lysophosphatidic acid or LPA). Third, the enzyme 1-acyl-sn-glycerol-3-phosphate acyltransferase converts LPA into phosphatidic acid (PA or 1,2-diacyl-sn-glycerol 3-phosphate) by esterifying an acyl-group to the sn-2 position of the glycerol backbone. PA is then transferred to the inner mitochondrial membrane to continue cardiolipin synthesis. Fourth, magnesium-dependent phosphatidate cytidylyltransferase catalyzes the conversion of PA into CDP-diacylglycerol. Fifth, CDP-diacylglycerol--glycerol-3-phosphate 3-phosphatidyltransferase synthesizes phosphatidylglycerophosphate (PGP). Sixth, phosphatidylglycerophosphatase and protein-tyrosine phosphatase dephosphorylates PGP to form phosphatidylglycerol (PG). Last, cardiolipin synthase catalyzes the synthesis of cardiolipin by transferring a phosphatidyl group from a second CDP-diacylglycerol to PG. It requires a divalent metal cation cofactor.

References:
PMID 15057822, PMID 22673903, PMID 15489334, PMID 15632090